Alanine and aspartate metabolism in Streptococcus pneumoniae GA11304
Subsystem of AGORA2 Streptococcus pneumoniae GA11304, a genome-scale metabolic model of Streptococcus pneumoniae GA11304, version 2.01. It holds 8 reactions and 9 genes.

1. L-alanine dehydrogenase (ALAD_L), EC 1.4.1.1
   L-alanine + H2O + NAD+ => H+ + NADH + Ammonium + Pyruvate  (cytosol)
   Genes: 760763.3.1370.peg or 760763.3.1371.peg or 760763.3.1372.peg

2. Alanine Racemase (ALAR), EC 5.1.1.1
   L-alanine <=> D-alanine  (cytosol)
   Genes: 760763.3.1729.peg

3. D-alanine--D-alanine ligase (EC 6.3.2.4) (ALAALA)
   2 D-alanine + ATP => ADP + D-Alanyl-D-alanine + H+ + phosphate  (cytosol)

4. Argininosuccinate Lyase (ARGSL), EC 4.3.2.1
   N(omega)-(L-Arginino)succinate <=> L-arginine + Fumarate  (cytosol)
   Genes: 760763.3.42_25.peg

5. Argininosuccinate Synthase (ARGSS), EC 6.3.4.5
   L-aspartate + ATP + L-citrulline => AMP + N(omega)-(L-Arginino)succinate + H+ + Diphosphate  (cytosol)
   Genes: 760763.3.94_23.peg

6. asparagine synthetase (ASNS2), EC 6.3.1.1
   L-aspartate + ATP + Ammonium => AMP + L-asparagine + H+ + Diphosphate  (cytosol)
   Genes: 760763.3.1994.peg

7. L-Asparagine Amidohydrolase / Cyanoamino Acid Metabolism / Nitrogen Metabolism Ec:3.5.1.1 Ec:3.5.1.38 (r0127)
   L-asparagine + H2O => L-aspartate + Ammonium  (cytosol)
   Genes: 760763.3.2024_15.peg

8. Aspartate Transaminase (ASPTA), EC 2.6.1.1
   2-Oxoglutarate + L-aspartate <=> L-glutamate + Oxaloacetate  (cytosol)
   Genes: 760763.3.1113.peg

Genes: 760763.3.1370.peg, 760763.3.1371.peg, 760763.3.1372.peg, 760763.3.1729.peg, 760763.3.42_25.peg, 760763.3.94_23.peg, 760763.3.1994.peg, 760763.3.1113.peg, 760763.3.2024_15.peg